Path2Models BMID000000140412: Nitrotoluene degradation
Organism: Escherichia coli O7:K1 (strain IAI39 / ExPEC)
4 reactions and 7 genes.
The model assigns no subsystems; reactions are grouped by the KEGG pathway of their KEGG reaction, so a group may be only a fragment of its pathway. Arrows are two-way because the pipeline did not curate directions.

1. R08034 (MNXR17778_i), EC 1.12.7.2, 1.12.99.6, 1.2.7.1, 1.2.7.4, 1.2.99.2, 2.1.1.245
   2,4-Diamino-6-nitrotoluene ⇌ 2,4-Diamino-6-hydroxylaminotoluene  (intracellular)
   Genes: ECIAI39_2173 or ECIAI39_2174 or ECIAI39_3490 or ECIAI39_3493
   KEGG R08034

2. R08042 (MNXR17785_i), EC 1.-.-.-
   H2O + 2-hydroxylamino-4,6-dinitrotoluene + 2 NAD(+) ⇌ 2 H(+) + 2 NADH(2-) + 2,4,6-trinitrotoluene  (intracellular)
   Genes: ECIAI39_0553 or ECIAI39_0830 or ECIAI39_1406
   KEGG R08042

3. R08017 (MNXR17762_i), EC 1.-.-.-
   2 H(+) + 2 NADH(2-) + 2,4,6-trinitrotoluene ⇌ 4-hydroxylamino-2,6-dinitrotoluene + H2O + 2 NAD(+)  (intracellular)
   Genes: ECIAI39_0553 or ECIAI39_0830 or ECIAI39_1406
   KEGG R08017

4. R08014 (MNXR8970_i), EC 1.-.-.-, 1.7.1.-
   2 H(+) + 2,4,6-trinitrotoluene + 2 NADPH ⇌ 4-hydroxylamino-2,6-dinitrotoluene + H2O + 2 NADP(+)  (intracellular)
   Genes: ECIAI39_0553 or ECIAI39_0830 or ECIAI39_1406
   KEGG R08014